Lactobacillus paracasei subsp. paracasei Lpp225 (Tjmoutinho/Lactobacillus): Purine metabolism
Organism: Lacticaseibacillus paracasei subsp. paracasei Lpp225
52 reactions and 39 genes.
The model file names no subsystems; reactions are grouped by the subsystem or pathway that their identifiers have in BiGG, VMH, KEGG or MetaCyc, so a group may be only a fragment of its pathway.

reaction | equation | compartment | EC | gene rule | PMID
rxn00062_c: ATP phosphohydrolase (protein-secreting) | H2O + ATP → ADP + Phosphate + H+ | cytosol | 3.6.1.15, 3.6.1.3, 3.6.1.5 | 1256225_._3_._peg_._432 or 1256225_._3_._peg_._814 | -
rxn00242_c: guanosine-3',5'-bis(diphosphate) 3'-diphosphohydrolase | H2O + Guanosine 3',5'-bis(diphosphate) → PPi + GDP | cytosol | 3.1.7.2 | 1256225_._3_._peg_._2431 | -
rxn00097_c: ATP:AMP phosphotransferase | ATP + AMP + H+ ⇌ 2 ADP | cytosol | 2.7.4.3 | 1256225_._3_._peg_._2051 | -
rxn05234_c: 2'-Deoxyguanosine 5'-triphosphate:oxydized-thioredoxin 2'-oxidoreductase | GTP + trdrd → H2O + dGTP + trdox | cytosol | 1.17.4.2 | 1256225_._3_._peg_._2708 | -
rxn01353_c: ATP:dGDP phosphotransferase | ATP + dGDP ⇌ ADP + dGTP | cytosol | 2.7.4.6 | 1256225_._3_._peg_._1314 | -
rxn01444_c: ATP:deoxyguanosine 5'-phosphotransferase | ATP + Deoxyguanosine ⇌ ADP + H+ + dGMP | cytosol | 2.7.1.113 | (1256225_._3_._peg_._329 and 1256225_._3_._peg_._329) or 1256225_._3_._peg_._329 | -
rxn01509_c: ATP:(d)GMP phosphotransferase | ATP + H+ + dGMP ⇌ ADP + dGDP | cytosol | 2.7.4.12, 2.7.4.8 | 1256225_._3_._peg_._1995 or 1256225_._3_._peg_._1995 | -
rxn00790_c: 5-phosphoribosylamine:diphosphate phospho-alpha-D-ribosyltransferase (glutamate-amidating) | H2O + L-Glutamine + PRPP → PPi + L-Glutamate + H+ + 5-Phosphoribosylamine | cytosol | 2.4.2.14 | 1256225_._3_._peg_._758 or 1256225_._3_._peg_._1204 | -
rxn02895_c: 5-Phospho-D-ribosylamine:glycine ligase (ADP-forming) | ATP + Glycine + 5-Phosphoribosylamine → ADP + Phosphate + H+ + GAR | cytosol | 6.3.4.13 | 1256225_._3_._peg_._754 | -
rxn03004_c: 10-Formyltetrahydrofolate:5'-phosphoribosylglycinamide formyltransferase | 10-Formyltetrahydrofolate + GAR ⇌ H+ + Tetrahydrofolate + N-Formyl-GAR | cytosol | 2.1.2.2 | 1256225_._3_._peg_._756 or 1256225_._3_._peg_._756 | -
rxn03137_c: 10-Formyltetrahydrofolate:5'-phosphoribosyl-5-amino-4-imidazolecarboxamide formyltransferase | 10-Formyltetrahydrofolate + AICAR ⇌ Tetrahydrofolate + FAICAR | cytosol | 2.1.2.3 | 1256225_._3_._peg_._755 and 1256225_._3_._peg_._755 | -
rxn00832_c: IMP 1,2-hydrolase (decyclizing) | H2O + IMP ⇌ FAICAR | cytosol | 2.1.2.3, 3.5.4.10 | 1256225_._3_._peg_._755 and 1256225_._3_._peg_._755 | -
rxn03084_c: 5'-Phosphoribosylformylglycinamide:L-glutamine amido-ligase (ADP-forming) | H2O + ATP + L-Glutamine + N-Formyl-GAR → ADP + Phosphate + L-Glutamate + H+ + 5'-Phosphoribosylformylglycinamidine | cytosol | 6.3.5.3 | 1256225_._3_._peg_._759 and 1256225_._3_._peg_._760 and 1256225_._3_._peg_._761 | -
rxn02937_c: 2-(Formamido)-N1-(5-phosphoribosyl)acetamidine cyclo-ligase (ADP-forming) | ATP + 5'-Phosphoribosylformylglycinamidine ⇌ ADP + Phosphate + H+ + AIR | cytosol | 6.3.3.1 | 1256225_._3_._peg_._757 or 1256225_._3_._peg_._757 | -
rxn00237_c: ATP:GDP phosphotransferase | ATP + GDP ⇌ ADP + GTP | cytosol | 2.7.4.6 | 1256225_._3_._peg_._1314 | -
rxn01548_c: guanosine:phosphate alpha-D-ribosyltransferase | Phosphate + Guanosine ⇌ Guanine + Ribose 1-phosphate | cytosol | 2.4.2.1, 2.4.2.15 | 1256225_._3_._peg_._2413 | -
rxn00915_c: GMP:diphosphate 5-phospho-alpha-D-ribosyltransferase | PRPP + Guanine → PPi + H+ + GMP | cytosol | 2.4.2.22, 2.4.2.7, 2.4.2.8 | 1256225_._3_._peg_._341 | -
rxn00837_c: inosine-5'-phosphate:NADP+ oxidoreductase (aminating) | NADPH + 2 H+ + GMP → NADP + NH3 + IMP | cytosol | 1.6.6.8, 1.7.1.7 | 1256225_._3_._peg_._1835 | -
rxn00838_c: IMP:L-aspartate ligase (GDP-forming) | GTP + L-Aspartate + IMP → Phosphate + GDP + 2 H+ + Adenylosuccinate | cytosol | 6.3.4.4 | 1256225_._3_._peg_._2720 | -
rxn00800_c: N6-(1,2-dicarboxyethyl)AMP AMP-lyase (fumarate-forming) | Adenylosuccinate ⇌ AMP + Fumarate | cytosol | 4.3.2.2 | 1256225_._3_._peg_._2897 or 1256225_._3_._peg_._2897 | -
rxn03136_c: 1-(5'-Phosphoribosyl)-5-amino-4-(N-succinocarboxamide)-imidazole AMP-lyase | SAICAR ⇌ H+ + Fumarate + AICAR | cytosol | 4.3.2.2 | 1256225_._3_._peg_._2897 or 1256225_._3_._peg_._2897 | -
rxn00834_c: IMP:NAD+ oxidoreductase | H2O + NAD + IMP ⇌ NADH + H+ + XMP | cytosol | 1.1.1.205 | 1256225_._3_._peg_._1546 | -
rxn00239_c: ATP:GMP phosphotransferase | ATP + H+ + GMP ⇌ ADP + GDP | cytosol | 2.7.4.8 | 1256225_._3_._peg_._1995 or 1256225_._3_._peg_._1995 | -
rxn01446_c: Deoxyguanosine:orthophosphate ribosyltransferase | Phosphate + Deoxyguanosine ⇌ Guanine + deoxyribose-1-phosphate | cytosol | 2.4.2.1, 2.4.2.4 | 1256225_._3_._peg_._2413 | -
rxn01225_c: Guanine aminohydrolase | H2O + H+ + Guanine → NH3 + XAN | cytosol | 3.5.4.3 | 1256225_._3_._peg_._2339 or 1256225_._3_._peg_._975 | -
rxn01544_c: XMP:pyrophosphate phosphoribosyltransferase | PRPP + XAN → PPi + H+ + XMP | cytosol | 2.4.2.22, 2.4.2.8 | 1256225_._3_._peg_._341 or 1256225_._3_._peg_._2894 | -
rxn01649_c: Xanthosine:orthophosphate ribosyltransferase | Phosphate + Xanthosine ⇌ XAN + Ribose 1-phosphate | cytosol | 2.4.2.-, 2.4.2.1 | 1256225_._3_._peg_._2413 | -
rxn01358_c: inosine:phosphate alpha-D-ribosyltransferase | Phosphate + Inosine ⇌ HYXN + Ribose 1-phosphate | cytosol | 2.4.2.1, 2.4.2.15 | 1256225_._3_._peg_._2413 | -
rxn00836_c: IMP:diphosphate phospho-D-ribosyltransferase | PRPP + HYXN → PPi + H+ + IMP | cytosol | 2.4.2.8 | 1256225_._3_._peg_._341 | -
rxn01985_c: Deoxyinosine:orthophosphate ribosyltransferase | Phosphate + Deoxyinosine ⇌ HYXN + deoxyribose-1-phosphate | cytosol | 2.4.2.1, 2.4.2.4 | 1256225_._3_._peg_._2413 | -
rxn01859_c: Deoxyadenosine:orthophosphate ribosyltransferase | Phosphate + Deoxyadenosine ⇌ Adenine + deoxyribose-1-phosphate | cytosol | 2.4.2.1 | 1256225_._3_._peg_._2413 | -
rxn00139_c: AMP:diphosphate phospho-D-ribosyltransferase | PRPP + Adenine → PPi + AMP + H+ | cytosol | 2.4.2.7, 2.4.2.8 | 1256225_._3_._peg_._2452 | -
rxn01138_c: Adenosine:phosphate alpha-D-ribosyltransferase | Phosphate + Adenosine ⇌ Adenine + Ribose 1-phosphate | cytosol | 2.4.2.1 | 1256225_._3_._peg_._2413 | -
rxn06205_c: urate-3-ribonucleoside:phosphate D-ribosyltransferase | Phosphate + Urate-3-ribonucleoside ⇌ Urate + Ribose 1-phosphate | cytosol | 2.4.2.16 | 1256225_._3_._peg_._974 | -
rxn03147_c: 1-(5-Phosphoribosyl)-5-amino-4-carboxyimidazole:L-aspartate ligase (ADP-forming) | ATP + L-Aspartate + 5'-Phosphoribosyl-4-carboxy-5-aminoimidazole → ADP + Phosphate + H+ + SAICAR | cytosol | 6.3.2.6 | 1256225_._3_._peg_._762 or 1256225_._3_._peg_._757 | -
rxn00515_c: ATP:IDP phosphotransferase | ATP + IDP ⇌ ADP + ITP | cytosol | 2.7.4.6 | 1256225_._3_._peg_._1314 | -
rxn00775_c: ADPribose ribophosphohydrolase | H2O + ADPribose → AMP + 2 H+ + ribose-5-phosphate | cytosol | 3.6.1.-, 3.6.1.13, 3.6.1.21 | 1256225_._3_._peg_._233 or 1256225_._3_._peg_._90 | -
rxn01508_c: ATP:deoxyadenosine 5'-phosphotransferase | ATP + Deoxyadenosine ⇌ ADP + H+ + dAMP | cytosol | 2.7.1.76 | 1256225_._3_._peg_._329 and 1256225_._3_._peg_._329 | -
rxn01127_c: ATP:dAMP phosphotransferase | ATP + H+ + dAMP ⇌ ADP + dADP | cytosol | 2.7.4.11, 2.7.4.3 | 1256225_._3_._peg_._2051 | -
rxn00839_c: ATP:dADP phosphotransferase | ATP + dADP ⇌ ADP + dATP | cytosol | 2.7.4.6 | 1256225_._3_._peg_._1314 | -
rxn05231_c: 2'-Deoxyadenosine 5'-diphosphate:oxidized-thioredoxin 2'-oxidoreductase | ADP + trdrd → H2O + dADP + trdox | cytosol | 1.17.4.1 | 1256225_._3_._peg_._1323 and 1256225_._3_._peg_._56 and 1256225_._3_._peg_._57 | -
rxn00303_c: ATP:GTP 3'-diphosphotransferase | ATP + GTP ⇌ AMP + 2 H+ + Guanosine 5'-triphosphate,3'-diphosphate | cytosol | 2.7.6.5 | 1256225_._3_._peg_._2431 or 1256225_._3_._peg_._1826 | -
rxn00065_c: ATP diphosphate-lyase (cyclizing; 3',5'-cyclic-AMP-forming) | ATP → PPi + H+ + cAMP | cytosol | 4.6.1.1 | 1256225_._3_._peg_._1825 or 1256225_._3_._peg_._1825 | -
rxn02521_c: 2',3'-Cyclic AMP 3'-nucleotidohydrolase | H2O + 2',3'-Cyclic AMP → H+ + 3'-AMP | cytosol | 3.1.4.16 | 1256225_._3_._peg_._169 | -
rxn03483_c: 2',3'-Cyclic GMP 3'-nucleotidohydrolase | H2O + 2',3'-Cyclic GMP → H+ + Gp | cytosol | 3.1.4.16 | 1256225_._3_._peg_._169 | -
rxn00134_c: ATP:adenosine 5'-phosphotransferase | ATP + Adenosine ⇌ ADP + AMP + H+ | cytosol | 2.7.1.20, 2.7.1.74 | 1256225_._3_._peg_._713 | -
rxn05233_c: 2'-Deoxyguanosine 5'-diphosphate:oxidized-thioredoxin 2'-oxidoreductase | GDP + trdrd → H2O + dGDP + trdox | cytosol | 1.17.4.1 | 1256225_._3_._peg_._1323 and 1256225_._3_._peg_._56 and 1256225_._3_._peg_._57 | -
rxn04453_c: 5-Hydroxyisourate amidohydrolase | H2O + 5-Hydroxyisourate → H+ + 5-Hydroxy-2-oxo-4-ureido-2,5-dihydro-1H-imidazole-5-carboxylate | cytosol | 3.5.2.17 | 1256225_._3_._peg_._72 | -
rxn04457_c: rxn04457 | 5-Hydroxy-2-oxo-4-ureido-2,5-dihydro-1H-imidazole-5-carboxylate → CO2 + (R)-Allantoin | cytosol | - | - | -
rxn01858_c: Deoxyadenosine aminohydrolase | H2O + H+ + Deoxyadenosine → NH3 + Deoxyinosine | cytosol | 3.5.4.4 | 1256225_._3_._peg_._975 | -
rxn01137_c: Adenosine aminohydrolase | H2O + H+ + Adenosine → NH3 + Inosine | cytosol | 3.5.4.4 | 1256225_._3_._peg_._975 | -
rxn05232_c: 2'-Deoxyadenosine 5'-triphosphate:oxydized-thioredoxin 2'-oxidoreductase | ATP + trdrd → H2O + dATP + trdox | cytosol | 1.17.4.2 | 1256225_._3_._peg_._2708 | -

Genes: 1256225_._3_._peg_._341, 1256225_._3_._peg_._432, 1256225_._3_._peg_._814, 1256225_._3_._peg_._2413, 1256225_._3_._peg_._2897, 1256225_._3_._peg_._2431, 1256225_._3_._peg_._1835, 1256225_._3_._peg_._2051, 1256225_._3_._peg_._2708, 1256225_._3_._peg_._329, 1256225_._3_._peg_._2452, 1256225_._3_._peg_._758, 1256225_._3_._peg_._1204, 1256225_._3_._peg_._1314, 1256225_._3_._peg_._2720, 1256225_._3_._peg_._1995, 1256225_._3_._peg_._762, 1256225_._3_._peg_._757, 1256225_._3_._peg_._2894, 1256225_._3_._peg_._755, 1256225_._3_._peg_._233, 1256225_._3_._peg_._90, 1256225_._3_._peg_._754, 1256225_._3_._peg_._974, 1256225_._3_._peg_._1323, 1256225_._3_._peg_._56, 1256225_._3_._peg_._57, 1256225_._3_._peg_._1826, 1256225_._3_._peg_._1825, 1256225_._3_._peg_._169, 1256225_._3_._peg_._1546, 1256225_._3_._peg_._759, 1256225_._3_._peg_._760, 1256225_._3_._peg_._761, 1256225_._3_._peg_._713, 1256225_._3_._peg_._72, 1256225_._3_._peg_._2339, 1256225_._3_._peg_._975, 1256225_._3_._peg_._756